Pyrimidine catabolism in Staphylococcus aureus HI049
Subsystem of AGORA2 Staphylococcus aureus HI049, a genome-scale metabolic model of Staphylococcus aureus HI049, version 2.01. It holds 10 reactions and 4 genes.

reaction | equation | compartment | EC | gene rule | PMID
DCMP Deaminase | dCMP + H2O + H+ <=> dUMP + Ammonium | cytosol | 3.5.4.12 | SUQ_RS09565 | -
5-Nucleotidase (dUMP) | dUMP + H2O => Deoxyuridine + phosphate | cytosol | 3.1.3.5, 3.1.3.89 | SUQ_RS15305 | -
5-Nucleotidase (UMP) | H2O + UMP => phosphate + Uridine | cytosol | 3.1.3.5 | SUQ_RS15305 | -
Pyrimidine-Nucleoside Phosphorylase (Uracil) | phosphate + Uridine <=> alpha-D-Ribose 1-phosphate + uracil | cytosol | 2.4.2.2, 2.4.2.3 | SUQ_RS12330 | -
pyrimidine nucleoside phosphorylase cytosine | cytosine + alpha-D-Ribose 1-phosphate <=> Cytidine + phosphate | cytosol | 2.4.2.2 | SUQ_RS12330 | -
Cytidine Deaminase | Cytidine + H2O + H+ => Ammonium + Uridine | cytosol | 3.5.4.5 | SUQ_RS09465 | -
5-Nucleotidase (dCMP) | dCMP + H2O => Deoxycytidine + phosphate | cytosol | 3.1.3.5, 3.1.3.89 | SUQ_RS15305 | -
Deoxycytidine Deaminase | Deoxycytidine + H2O + H+ => Deoxyuridine + Ammonium | cytosol | 3.5.4.5 | SUQ_RS09465 | -
5-Nucleotidase (CMP) | CMP + H2O => Cytidine + phosphate | cytosol | 3.1.3.5, 3.1.3.91 | SUQ_RS15305 | -
5-Nucleotidase (dTMP) | dTMP + H2O => phosphate + Thymidine | cytosol | 3.1.3.35, 3.1.3.5, 3.1.3.89 | SUQ_RS15305 | -